AGORA2 Escherichia coli O104 H4 str Ec11 5603: Biotin metabolism
Organism: Escherichia coli O104 H4 str Ec11 5603
19 reactions and 12 genes.

1. 8-amino-7-oxononanoate synthase, EC 2.3.1.47
   L-alanine + H+ + Pimeloyl-CoA ⇌ 8-Amino-7-oxononanoate + CO2 + CoA  (cytosol)
   MetaNetX MNXR733

2. adenosylmethionine-8-amino-7-oxononanoate transaminase, EC 2.6.1.62
   8-Amino-7-oxononanoate + S-Adenosyl-L-methionine ⇌ S-Adenosyl-4-methylthio-2-oxobutanoate + 7,8-Diaminononanoate  (cytosol)
   Genes: 1240765.3.1173.peg
   MetaNetX MNXR700

3. dethiobiotin synthase, EC 6.3.3.3
   ATP + CO2 + 7,8-Diaminononanoate → ADP + Dethiobiotin + 3 H+ + phosphate  (cytosol)
   Genes: 1240765.3.1177.peg or 1240765.3.2264.peg
   MetaNetX MNXR1455

4. Biotin synthase, EC 2.8.1.6
   S-Adenosyl-L-methionine + Dethiobiotin + Sulfur → Biotin + 5-Deoxyadenosine + H+ + L-methionine  (cytosol)
   Genes: 1240765.3.1174.peg
   MetaNetX MNXR81823

5. Biotin-amide amidohydrolase
   Biotin amide + H2O ⇌ Biotin + Ammonium  (cytosol)
   Genes: BAE71_RS25290 or WP_001298964.1

6. Biotin sulfoxide reductase, EC 1.-.-.-
   d-biotin d-sulfoxide + H+ + NADH → Biotin + H2O + NAD+  (cytosol)
   Genes: BAE71_RS22820
   MetaNetX MNXR26767

7. Biotin sulfoxide reductase, EC 1.-.-.-
   d-biotin d-sulfoxide + H+ + NADPH → Biotin + H2O + NADP+  (cytosol)
   Genes: BAE71_RS22820
   MetaNetX MNXR26768

8. biotin-carboxyl-carrier-protein:carbon-dioxide ligase (ADP-forming)
   Holocarboxylase (biotin covalent bound to Lys residue of apoC) + ATP + Bicarbonate → ADP + Carboxybiotin-carboxyl-carrier protein + H+ + phosphate  (cytosol)
   Genes: (BAE71_RS25365 and BAE71_RS21190 and BAE71_RS21185 and unknown gene) or WP_000815551.1

9. Biotinidase (Biotin), EC 3.5.1.12
   Biocytin + H2O → Biotin + L-lysine  (cytosol)
   Genes: WP_001298964.1 or BAE71_RS25290
   MetaNetX MNXR96331

10. Malonyl-CoA methyltransferase BioC, EC 2.1.1.197
   S-Adenosyl-L-methionine + Malonyl-CoA → S-Adenosyl-L-homocysteine + Malonyl-CoA methyl ester  (cytosol)

11. Malonyl-CoA condensation catalyzed by FabH
   H+ + Malonyl-[acyl-carrier protein] + Malonyl-CoA methyl ester → 3-ketoglutaryl-ACP methyl ester + CO2 + CoA  (cytosol)

12. 3-ketoacyl-ACP-reductase (FabG)
   3-ketoglutaryl-ACP methyl ester + H+ + NADPH → 3-hydroxyglutaryl-ACP methyl ester + NADP+  (cytosol)

13. 3-hydroxyacyl-ACP-dehydratase (FabZ)
   3-hydroxyglutaryl-ACP methyl ester → Enoylglutaryl-ACP methyl ester + H2O  (cytosol)

14. Enoyl-ACP-reductase (FabI)
   Enoylglutaryl-ACP methyl ester + H+ + NADPH → Glutaryl-ACP methyl ester + NADP+  (cytosol)

15. Glutaryl-ACP condensation catalyzed by FabB or FabF
   Glutaryl-ACP methyl ester + H+ + Malonyl-[acyl-carrier protein] → 3-ketopimeloyl-ACP methyl ester + acyl carrier protein + CO2  (cytosol)

16. 3-ketoacyl-ACP-reductase (FabG)
   3-ketopimeloyl-ACP methyl ester + H+ + NADPH → 3-hydroxypimeloyl-ACP methyl ester + NADP+  (cytosol)

17. 3-hydroxyacyl-ACP-dehydratase (FabZ)
   3-hydroxypimeloyl-ACP methyl ester → Enoylpimeloyl-ACP methyl ester + H2O  (cytosol)

18. Enoyl-ACP-reductase (FabI)
   Enoylpimeloyl-ACP methyl ester + H+ + NADPH → NADP+ + Pimeloyl-ACP methyl ester  (cytosol)

19. Cleavage of ester from pimeloyl-ACP methyl ester (BioH), EC 3.1.1.85
   H2O + Pimeloyl-ACP methyl ester → H+ + methanol + Pimeloyl-ACP  (cytosol)
   Genes: 1240765.3.4382_4.peg

Genes: 1240765.3.1173.peg, BAE71_RS25290, WP_001298964.1, BAE71_RS22820, BAE71_RS25365, BAE71_RS21190, BAE71_RS21185, WP_000815551.1, 1240765.3.1174.peg, 1240765.3.1177.peg, 1240765.3.2264.peg, 1240765.3.4382_4.peg